Pentose phosphate pathway in Corynebacterium kroppenstedtii DSM 44385
Subsystem of 645127.4 (emmamglass/ProbioticsAndWomensHealth), a genome-scale metabolic model of Corynebacterium kroppenstedtii DSM 44385. It holds 14 reactions and 14 genes.
The model file names no subsystems; reactions are grouped by the subsystem or pathway that their identifiers have in BiGG, VMH, KEGG or MetaCyc, so a group may be only a fragment of its pathway.
The model names genes by KEGG entries, such as ckp:ckrop_0081. These are probably homologs, not this organism's own genes.

reaction | equation | compartment | EC | gene rule | PMID
ATP:(R)-glycerate 2-phosphotransferase | ATP + Glycerate ⇌ ADP + H+ + 2-Phospho-D-glycerate | cytosol | 2.7.1.-, 2.7.1.165, 2.7.1.31 | ckp:ckrop_0081 | -
Ribokinase | D-Ribose + ATP ⇌ ADP + H+ + ribose-5-phosphate | cytosol | 2.7.1.15 | ckp:ckrop_1856 | -
5-phosphoribose isomerase | ribose-5-phosphate ⇌ D-Ribulose5-phosphate | cytosol | 5.3.1.6 | ckp:ckrop_1376 | -
Phosphogluconate Dehydrogenase (Decarboxylating) | 6-Phospho-D-gluconate + NADP ⇌ NADPH + CO2 + D-Ribulose5-phosphate | cytosol | 1.1.1.351, 1.1.1.44 | snu:SPNA45_01674 or ckp:ckrop_0877 | -
Erythrose-4-Phosphate Epimerase | D-Ribulose5-phosphate ⇌ D-Xylulose5-phosphate | cytosol | 5.1.3.1 | ckp:ckrop_0979 | -
Transketolase | D-Xylulose5-phosphate + alpha-D-Ribose 5-phosphate ⇌ Sedoheptulose7-phosphate + Glyceraldehyde3-phosphate | cytosol | 2.2.1.1 | ckp:ckrop_0959 | -
D-Fructose 6-phosphate:D-glyceraldehyde-3-phosphate glycolaldehyde transferase | D-Xylulose5-phosphate + D-Erythrose4-phosphate ⇌ Glyceraldehyde3-phosphate + 6-O-phosphonato-beta-D-fructofuranose | cytosol | 2.2.1.1 | ckp:ckrop_0959 | -
Transaldolase | Glyceraldehyde3-phosphate + Sedoheptulose7-phosphate ⇌ D-fructose-6-phosphate + D-Erythrose4-phosphate | cytosol | 2.2.1.2 | ckp:ckrop_0960 | -
5-phosphoribose pyrophosphorylase | ATP + ribose-5-phosphate ⇌ AMP + H+ + PRPP | cytosol | 2.7.6.1 | ckp:ckrop_0545 | -
Deoxyribokinase | deoxyribose-5-phosphate + ADP + H+ ⇌ Thyminose + ATP | cytosol | 2.7.1.15 | ckp:ckrop_1856 | -
Phosphoglucomutase | Ribose 1-phosphate ⇌ alpha-D-Ribose 5-phosphate | cytosol | 5.4.2.2, 5.4.2.7 | salx:SALLE_v1c03860 or ckp:ckrop_1426 | -
6-phosphoglucose dehydrogenase | NADP + beta-D-Glucose 6-phosphate ⇌ 6-phospho-D-glucono-1-5-lactone + NADPH + H+ | cytosol | 1.1.1.49 | ckp:ckrop_0961 | -
6-Phosphogluconolactonase | H2O + 6-phospho-D-glucono-1-5-lactone ⇌ H+ + 6-Phospho-D-gluconate | cytosol | 3.1.1.31 | ckp:ckrop_0963 | -
Gluconokinase | GLCN + ATP ⇌ ADP + H+ + 6-Phospho-D-gluconate | cytosol | 2.7.1.12 | ckp:ckrop_0168 | -

Genes: snu:SPNA45_01674, ckp:ckrop_0877, ckp:ckrop_1376, ckp:ckrop_0081, ckp:ckrop_1856, salx:SALLE_v1c03860, ckp:ckrop_1426, ckp:ckrop_0959, ckp:ckrop_0960, ckp:ckrop_0961, ckp:ckrop_0963, ckp:ckrop_0979, ckp:ckrop_0168, ckp:ckrop_0545